KBase model GCF_000696485.1: Streptomycin biosynthesis
Organism: Halomonas campaniensis
7 reactions and 15 genes.
The model file names no subsystems; reactions are grouped by the subsystem or pathway that their identifiers have in BiGG, VMH, KEGG or MetaCyc, so a group may be only a fragment of its pathway.

1. dTTP:alpha-D-glucose-1-phosphate thymidylyltransferase, EC 2.7.7.24
   Glucose-1-phosphate + TTP <-> PPi + dTDPglucose  (cytosol)
   Genes: FF32_RS01530 and FF32_RS18010 and FF32_RS03115

2. dTDPglucose 4,6-hydro-lyase, EC 4.2.1.46
   dTDPglucose -> H2O + dTDP-4-oxo-6-deoxy-D-glucose  (cytosol)
   Genes: FF32_RS15930 and FF32_RS18025

3. dTDP-4-dehydro-6-deoxy-D-glucose 3,5-epimerase, EC 5.1.3.13
   dTDP-4-oxo-6-deoxy-D-glucose <-> dTDP-4-oxo-L-rhamnose  (cytosol)
   Genes: FF32_RS18005 and FF32_RS09470

4. dTDP-6-deoxy-L-mannose:NADP+ 4-oxidoreductase, EC 1.1.1.133
   NADP + dTDP-rhamnose <-> NADPH + H+ + dTDP-4-oxo-L-rhamnose  (cytosol)
   Genes: FF32_RS18015 and FF32_RS06785

5. 1D-myo-Inositol 3-phosphate phosphohydrolase, EC 3.1.3.25
   H2O + Inositol 3-phosphate -> Phosphate + L-Inositol  (cytosol)
   Genes: FF32_RS09970 and FF32_RS09115 and FF32_RS15520

6. myo-Inositol:NAD+ 2-oxidoreductase, EC 1.1.1.18
   NAD + L-Inositol <-> NADH + H+ + 2-Inosose  (cytosol)
   Genes: FF32_RS10265 and FF32_RS03885

7. ATP:D-glucose 6-phosphotransferase, EC 2.7.1.1, 2.7.1.2
   ATP + D-Glucose <-> ADP + H+ + D-glucose-6-phosphate  (cytosol)
   Genes: FF32_RS12650

Genes: FF32_RS18005, FF32_RS09470, FF32_RS15930, FF32_RS18025, FF32_RS10265, FF32_RS03885, FF32_RS01530, FF32_RS18010, FF32_RS03115, FF32_RS09970, FF32_RS09115, FF32_RS15520, FF32_RS12650, FF32_RS18015, FF32_RS06785